One subsystem of Path2Models BMID000000141171, a genome-scale metabolic model of Treponema pallidum subsp. pertenue (strain CDC2): 9 reactions and 5 genes.
The model assigns no subsystems; reactions are grouped by the KEGG pathway of their KEGG reaction, so a group may be only a fragment of its pathway. Arrows are two-way because the pipeline did not curate directions.

1. 5,10-methylenetetrahydrofolate,NADPH:dUMP C-methyltransferase, EC 2.1.1.148
   H(+) + (6R)-5,10-methylenetetrahydrofolate + dUMP + NADPH <=> dTMP + NADP(+) + (6S)-5,6,7,8-tetrahydrofolate  (intracellular)
   Genes: TPECDC2_1007

2. 5,10-methylenetetrahydrofolate:NADP+ oxidoreductase, EC 1.5.1.5
   (6R)-5,10-methylenetetrahydrofolate + NADP(+) <=> (6R)-5,10-methenyltetrahydrofolate + NADPH  (intracellular)
   Genes: TPECDC2_0732

3. 5,10-Methenyltetrahydrofolate 5-hydrolase (decyclizing), EC 3.5.4.9, 6.3.4.3
   H2O + (6R)-5,10-methenyltetrahydrofolate <=> H(+) + 10-formyltetrahydrofolate(2-)  (intracellular)
   Genes: TPECDC2_0732

4. 10-Formyltetrahydrofolate:L-methionyl-tRNA N-formyltransferase, EC 2.1.2.9
   (6S)-5,6,7,8-tetrahydrofolate + N-formylmethionyl-tRNA(fMet) <=> 10-formyltetrahydrofolate(2-) + Met-tRNA(Met)  (intracellular)
   Genes: TPECDC2_0756

5. 5-Formyltetrahydrofolate cyclo-ligase (ADP-forming), EC 6.3.3.2
   H(+) + ATP + 5-Formyltetrahydrofolate <=> H(+) + (6R)-5,10-methenyltetrahydrofolate + ADP + phosphate  (intracellular)
   Genes: TPECDC2_0694

6. 5,10-methylenetetrahydrofolate:NAD+ oxidoreductase, EC 1.5.1.15, 1.5.1.5
   (6R)-5,10-methylenetetrahydrofolate + NAD(+) <=> NADH(2-) + (6R)-5,10-methenyltetrahydrofolate  (intracellular)
   Genes: TPECDC2_0732

7. 5,10-Methylenetetrahydrofolate:glycine hydroxymethyltransferase, EC 2.1.2.1
   (6R)-5,10-methylenetetrahydrofolate + H2O + glycine <=> L-serine + (6S)-5,6,7,8-tetrahydrofolate  (intracellular)
   Genes: TPECDC2_0329

8. 5,10-Methylenetetrahydrofolate:D-alanine 2-hydroxymethyltransferase, EC 2.1.2.7
   D-alanine zwitterion + (6R)-5,10-methylenetetrahydrofolate + H2O <=> 2-methylserine zwitterion + (6S)-5,6,7,8-tetrahydrofolate  (intracellular)
   Genes: TPECDC2_0329

9. S-aminomethyldihydrolipoylprotein:(6S)-tetrahydrofolate aminomethyltransferase (ammonia-forming), EC 2.1.2.10
   NH4(+) + dihydrolipoylprotein + (6R)-5,10-methylenetetrahydrofolate <=> (6S)-5,6,7,8-tetrahydrofolate + S(8)-aminomethyldihydrolipoylprotein  (intracellular)
   Genes: TPECDC2_0329

Genes: TPECDC2_1007, TPECDC2_0329, TPECDC2_0732, TPECDC2_0694, TPECDC2_0756

Subsystem: One carbon pool by folate